Arginine and proline metabolism in Staphylococcus condimenti
Subsystem of 70255.15 (emmamglass/ProbioticsAndWomensHealth), a genome-scale metabolic model of Staphylococcus condimenti. It holds 29 reactions and 39 genes.
The model file names no subsystems; reactions are grouped by the subsystem or pathway that their identifiers have in BiGG, VMH, KEGG or MetaCyc, so a group may be only a fragment of its pathway.
Identifiers like mdu:MDUV_00200 are KEGG genes, often of other species, which seem to stand in for this genome's matching genes.

reaction | equation | compartment | EC | gene rule | PMID
5-Aminopentanoate:lipoate oxidoreductase (cyclizing) | (R)-Lipoic acid + 5-Aminopentanoate <=> D-Proline + Dihydrolipoate | cytosol | 1.21.4.1 | mdu:MDUV_00200 | -
D-Aspartate:2-oxoglutarate aminotransferase | D-Aspartate + 4-Hydroxy-2-oxoglutarate <=> Oxaloacetate + 4-Hydroxy-L-glutamate | cytosol | 2.6.1.21 | scv:A4G25_00740 | -
L-erythro-4-Hydroxyglutamate:NAD+ oxidoreductase | NADH + 2 H+ + 4-Hydroxy-L-glutamate <=> L-4-Hydroxyglutamatesemialdehyde + H2O + NAD | cytosol | 1.5.1.12, 1.5.99.8 | pbs:Plabr_2626 or scv:A4G25_05100 | -
HPROa | trans-4-Hydroxy-L-proline + NAD <=> 3-Hydroxy-L-1-pyrroline-5-carboxylate + NADH + 2 H+ | cytosol | 1.5.1.2 | fpla:A4U99_07255 or scv:A4G25_01825 | -
L-hydroxyproline dehydrogenase (NADP) | NADP + trans-4-Hydroxy-L-proline <=> NADPH + 2 H+ + 3-Hydroxy-L-1-pyrroline-5-carboxylate | cytosol | 1.5.1.2 | fpla:A4U99_07255 or scv:A4G25_01825 | -
N4-Acetylaminobutanal:NAD+ oxidoreductase | N4-Acetylaminobutanal + H2O + NAD <=> 4-Acetamidobutanoate + NADH + 2 H+ | cytosol | 1.2.1.3 | scv:A4G25_09705 or scv:A4G25_12615 or scv:A4G25_12040 or scv:A4G25_09700 | -
4-Aminobutyraldehyde:NAD+ oxidoreductase | 4-Aminobutanal + H2O + NADP <=> NADPH + 2 H+ + GABA | cytosol | 1.2.1.3 | scv:A4G25_09705 or scv:A4G25_12615 or scv:A4G25_12040 or scv:A4G25_09700 | -
1-pyrroline dehydrogenase | H2O + NAD + 4-Aminobutanal <=> NADH + 2 H+ + GABA | cytosol | 1.2.1.-, 1.2.1.19, 1.2.1.3 | scv:A4G25_09705 or scv:A4G25_12615 or scv:A4G25_12040 or scv:A4G25_09700 | -
ARGININE-DEIMINASE-RXN | L-Arginine + H2O => NH3 + Citrulline | cytosol | 3.5.3.6 | scv:A4G25_09790 or scv:A4G25_09785 | -
N-(omega)-Hydroxyarginine,NADPH:oxygen oxidoreductase(nitric-oxide-forming) | 2 N-(omega)-Hydroxyarginine + NADPH + 2 O2 <=> 2 H2O + NADP + H+ + 2 Citrulline + 2 NO | cytosol | 1.14.13.165, 1.14.13.39 | toq:HCG51_05865 | -
N-acetyl-L-citrulline amidohydrolase | N-Acetyl-L-citrulline + H2O <=> Acetate + Citrulline | cytosol | 3.5.1.16 | psim:KR76_22665 | -
2-N-acetyl-L-ornithine amidohydrolase | N-Acetylornithine + H2O <=> Acetate + Ornithine | cytosol | 3.5.1.14, 3.5.1.16 | psim:KR76_22665 | -
Carbamoyl-phosphate:L-ornithine carbamoyltransferase | Ornithine + Carbamoylphosphate => Citrulline + Phosphate + H+ | cytosol | 2.1.3.3 | scv:A4G25_08915 or sca:SCA_2257 or scv:A4G25_07715 | -
L-Ornithine Ammonia-Lyase (Cyclizing; L-Proline-Forming) | Ornithine => L-Proline + NH3 | cytosol | 4.3.1.12 | car:cauri_1343 or bko:CKF48_11570 | -
1-pyrroline-5-carboxylate reductase | L-Proline + NADP <=> 1-Pyrroline-5-carboxylate + NADPH + 2 H+ | cytosol | 1.5.1.2 | fpla:A4U99_07255 or scv:A4G25_01825 | -
1-pyrroline-5-carboxylate reductase | NAD + L-Proline <=> NADH + 2 H+ + 1-Pyrroline-5-carboxylate | cytosol | 1.5.1.2 | fpla:A4U99_07255 or scv:A4G25_01825 | -
L-Ornithine:2-oxo-acid aminotransferase | 2-Oxoglutarate + Ornithine <=> L-Glutamate + L-Glutamate5-semialdehyde | cytosol | 2.6.1.13 | scv:A4G25_05095 | -
Amino-Acid N-Acetyltransferase | Acetyl-CoA + L-Glutamate => N-Acetyl-L-glutamate + CoA + H+ | cytosol | 2.3.1.1 | ade:Adeh_1022 or pxv:FXF36_11445 | -
L-Glutamate 5-semialdehyde:NAD+ oxidoreductase | L-Glutamate5-semialdehyde + H2O + NAD <=> NADH + L-Glutamate + 2 H+ | cytosol | 1.2.1.88, 1.5.1.12 | pbs:Plabr_2626 or scv:A4G25_05100 | -
L-erythro-4-Hydroxyglutamate:2-oxoglutarate aminotransferase | (2S,4R)-2-amino-4-hydroxypentanedioate + 2-Oxoglutarate <=> (2R)-2-hydroxy-4-oxopentanedioate + L-Glutamate | cytosol | 2.6.1.1, 2.6.1.23 | tphg:FUT81_09625 | -
Urea-1-carboxylate amidohydrolase | Allophanate + H2O + 3 H+ => 2 CO2 + 2 NH3 | cytosol | 3.5.1.54 | ndp:E2C04_14660 or psb:Psyr_2720 or acb:A1S_1269 or rle:pRL100433 | -
Creatinine iminohydrolase | Creatinine + H2O + H+ <=> N-Methylhydantoin + NH3 | cytosol | 3.5.4.1, 3.5.4.21 | sfa:Sfla_2548 | -
rxn05124 | gamma-L-Glutamylputrescine + H2O + O2 => gamma-glutamyl-gamma-butyraldehyde + NH3 + H2O2 | cytosol | 1.4.3.-, 1.4.3.M3 | bac:BamMC406_5161 | -
Acetyl-Coa:Putrescine N-Acetyltransferase | Putrescine + Acetyl-CoA => N-Acetylputrescine + CoA + H+ | cytosol | 2.3.1.57 | bcu:BCAH820_3210 or pmw:B2K_23600 or llp:GH975_05730 or saum:BN843_280 or syi:SB49_05475 or cbv:U729_2398 | -
4-Guanidinobutanamide amidohydrolase | 4-Guanidinobutanamide + H2O => 4-Guanidinobutanoate + NH3 | cytosol | 3.5.1.4 | vei:Veis_0353 or lagg:B0E33_10030 | -
L-Arginine,NADPH:oxygen oxidoreductase (nitric-oxide-forming) | 3 NADPH + 4 O2 + 2 L-Arginine + H+ => 2 NO + 4 H2O + 3 NADP + 2 Citrulline | cytosol | 1.14.13.39 | toq:HCG51_05865 | -
L-Arginine,Nadph:Oxygen Oxidoreductase (N-(Omega)-Hydroxyarginine-Forming) | NADPH + O2 + L-Arginine + H+ => H2O + NADP + N-(omega)-Hydroxyarginine | cytosol | 1.14.13.39 | toq:HCG51_05865 | -
Atp:L-Arginine Nomega-Phosphotransferase | ATP + L-Arginine <=> Phosphoarginine + ADP + H+ | cytosol | 2.7.3.3 | alp:LPB137_00180 | -
ARGDC | L-Arginine + H+ <=> Agmatine + CO2 | cytosol | 4.1.1.19 | spor:SporoP33_09465 | -

Genes: mdu:MDUV_00200, scv:A4G25_00740, fpla:A4U99_07255, scv:A4G25_01825, ade:Adeh_1022, pxv:FXF36_11445, scv:A4G25_09705, scv:A4G25_12615, scv:A4G25_12040, scv:A4G25_09700, scv:A4G25_08915, sca:SCA_2257, scv:A4G25_07715, scv:A4G25_09790, scv:A4G25_09785, ndp:E2C04_14660, psb:Psyr_2720, acb:A1S_1269, rle:pRL100433, car:cauri_1343, bko:CKF48_11570, pbs:Plabr_2626, scv:A4G25_05100, sfa:Sfla_2548, bac:BamMC406_5161, bcu:BCAH820_3210, pmw:B2K_23600, llp:GH975_05730, saum:BN843_280, syi:SB49_05475, cbv:U729_2398, vei:Veis_0353, lagg:B0E33_10030, toq:HCG51_05865, alp:LPB137_00180, tphg:FUT81_09625, psim:KR76_22665, scv:A4G25_05095, spor:SporoP33_09465